A KEGG organism pathway
Organism: Xanthomonas vesicatoria (Prokaryotes > Bacteria > other Gammaproteobacteria > Xanthomonas) (part 1 of 2)
Genes are placed on KEGG's reference pathway by orthology. The organism may not use every step.

[Reaction sequence 1]
Step 1: beta-D-Glucose 6-phosphate <=> D-Glucono-1,5-lactone 6-phosphate. beta-D-Glucose 6-phosphate + NADP+ <=> D-Glucono-1,5-lactone 6-phosphate + NADPH + H+ (R02736, EC 1.1.1.363, 1.1.1.49). Catalysed by glucose-6-phosphate 1-dehydrogenase: BJD12_02230, BJD12_11105. Alternatively: beta-D-Glucose 6-phosphate + NAD+ <=> D-Glucono-1,5-lactone 6-phosphate + NADH + H+ (R10907, EC 1.1.1.363). Catalysed by glucose-6-phosphate 1-dehydrogenase: BJD12_02230, BJD12_11105.
Step 2: D-Glucono-1,5-lactone 6-phosphate <=> 6-Phospho-D-gluconate. D-Glucono-1,5-lactone 6-phosphate + H2O <=> 6-Phospho-D-gluconate (R02035, EC 3.1.1.31). Catalysed by 6-phosphogluconolactonase: BJD12_02240.
Step 3: 6-Phospho-D-gluconate <=> D-Ribulose 5-phosphate. 6-Phospho-D-gluconate + NADP+ <=> D-Ribulose 5-phosphate + CO2 + NADPH + H+ (R01528, EC 1.1.1.44). Catalysed by 6-phosphogluconate dehydrogenase: BJD12_16250. Alternatively: 6-Phospho-D-gluconate + NAD+ <=> D-Ribulose 5-phosphate + CO2 + NADH + H+ (R10221, EC 1.1.1.343). Catalysed by 6-phosphogluconate dehydrogenase: BJD12_16250.
Step 4: D-Ribulose 5-phosphate <=> D-Xylulose 5-phosphate (R01529, EC 5.1.3.1). Catalysed by ribulose-phosphate 3-epimerase: BJD12_15010.
Step 5: From the product of step 3: D-Ribulose 5-phosphate <=> D-Ribose 5-phosphate. D-Ribose 5-phosphate <=> D-Ribulose 5-phosphate (R01056, EC 5.3.1.6). Catalysed by ribose 5-phosphate isomerase A: BJD12_07815; ribose 5-phosphate isomerase B: BJD12_13420.
Step 6: D-Ribose 5-phosphate + D-Xylulose 5-phosphate <=> Sedoheptulose 7-phosphate + D-Glyceraldehyde 3-phosphate. Sedoheptulose 7-phosphate + D-Glyceraldehyde 3-phosphate <=> D-Ribose 5-phosphate + D-Xylulose 5-phosphate (R01641, EC 2.2.1.1). Catalysed by transketolase: BJD12_07520.
Step 7: Sedoheptulose 7-phosphate + D-Glyceraldehyde 3-phosphate <=> D-Erythrose 4-phosphate + D-Fructose 6-phosphate (R08575, EC 2.2.1.2). Catalysed by transaldolase: BJD12_17430.
Step 8: D-Erythrose 4-phosphate + D-Xylulose 5-phosphate <=> D-Fructose 6-phosphate + D-Glyceraldehyde 3-phosphate. D-Fructose 6-phosphate + D-Glyceraldehyde 3-phosphate <=> D-Erythrose 4-phosphate + D-Xylulose 5-phosphate (R01067, EC 2.2.1.1). Catalysed by transketolase: BJD12_07520.
Step 9: D-Fructose 6-phosphate <=> alpha-D-Glucose 6-phosphate. alpha-D-Glucose 6-phosphate <=> D-Fructose 6-phosphate (R13199, EC 5.3.1.9). Catalysed by glucose-6-phosphate isomerase: BJD12_00015.
Step 10: alpha-D-Glucose 6-phosphate <=> beta-D-Glucose 6-phosphate (R02739, EC 5.1.3.15, 5.3.1.9). Catalysed by glucose-6-phosphate 1-epimerase: BJD12_12100; glucose-6-phosphate isomerase: BJD12_00015.

[Reaction sequence 2]
Step 1: Oxaloacetate + Propanoyl-CoA <=> 2-Methylcitrate. 2-Methylcitrate + CoA <=> Propanoyl-CoA + Oxaloacetate + H2O (R00931, EC 2.3.3.5). Catalysed by 2-methylcitrate synthase: BJD12_18920.
Step 2: 2-Methylcitrate <=> 2-Methyl-trans-aconitate. 2-Methylcitrate <=> 2-Methyl-trans-aconitate + H2O (R11263, EC 4.2.1.117). Catalysed by 2-methylcitrate dehydratase (2-methyl-trans-aconitate forming): BJD12_18925.
Step 3: 2-Methyl-trans-aconitate <=> (Z)-But-2-ene-1,2,3-tricarboxylate (R11264, EC 5.3.3.-). Catalysed by 2-methylaconitate isomerase: BJD12_18935.
Step 4: (Z)-But-2-ene-1,2,3-tricarboxylate <=> (2S,3R)-3-Hydroxybutane-1,2,3-tricarboxylate. (2S,3R)-3-Hydroxybutane-1,2,3-tricarboxylate <=> (Z)-But-2-ene-1,2,3-tricarboxylate + H2O (R04425, EC 4.2.1.99). Catalysed by aconitate hydratase 2 / 2-methylisocitrate dehydratase: BJD12_00840; aconitate hydratase A / 2-methylisocitrate dehydratase: BJD12_00825.
Step 5: (2S,3R)-3-Hydroxybutane-1,2,3-tricarboxylate <=> Succinate. (2S,3R)-3-Hydroxybutane-1,2,3-tricarboxylate <=> Pyruvate + Succinate (R00409, EC 4.1.3.30). Catalysed by isocitrate/methylisocitrate lyase: BJD12_13880; methylisocitrate lyase: BJD12_18915.
Step 6: Succinate <=> Fumarate. Quinone + Succinate <=> Hydroquinone + Fumarate (R02164, EC 1.3.5.1). Catalysed by succinate dehydrogenase flavoprotein subunit: BJD12_02200; succinate dehydrogenase iron-sulfur subunit: BJD12_02190; succinate dehydrogenase cytochrome b subunit: BJD12_02210; succinate dehydrogenase membrane anchor subunit: BJD12_02205.
Step 7: Fumarate <=> (S)-Malate. (S)-Malate <=> Fumarate + H2O (R01082, EC 4.2.1.2). Catalysed by fumarate hydratase, class I: BJD12_20735; fumarate hydratase, class II: aspA (BJD12_21050).
Step 8: (S)-Malate <=> Oxaloacetate. (S)-Malate + NAD+ <=> Oxaloacetate + NADH + H+ (R00342, EC 1.1.1.37). Catalysed by malate dehydrogenase: BJD12_17980.

[Reaction sequence 3]
Step 1: beta-D-Glucose 6-phosphate <=> D-Glucono-1,5-lactone 6-phosphate. Reaction R02736 (BJD12_02230, BJD12_11105), as in step 1 of reaction sequence 1.
Step 2: D-Glucono-1,5-lactone 6-phosphate <=> 6-Phospho-D-gluconate. Reaction R02035 (BJD12_02240), as in step 2 of reaction sequence 1.
Step 3: 6-Phospho-D-gluconate <=> 2-Dehydro-3-deoxy-6-phospho-D-gluconate. 6-Phospho-D-gluconate <=> 2-Dehydro-3-deoxy-6-phospho-D-gluconate + H2O (R02036, EC 4.2.1.12). Catalysed by phosphogluconate dehydratase: BJD12_02245.
Step 4: 2-Dehydro-3-deoxy-6-phospho-D-gluconate <=> D-Glyceraldehyde 3-phosphate + Pyruvate (R05605, EC 4.1.2.14). Catalysed by 2-dehydro-3-deoxyphosphogluconate aldolase / (4S)-4-hydroxy-2-oxoglutarate aldolase: BJD12_02250.

[Reaction sequence 4]
Step 1: Sulfate <=> Adenylyl sulfate. ATP + Sulfate <=> Diphosphate + Adenylyl sulfate (R00529, EC 2.7.7.4). Catalysed by bifunctional enzyme CysN/CysC: BJD12_07295; sulfate adenylyltransferase subunit 2: BJD12_07300.
Step 2: Adenylyl sulfate <=> 3'-Phosphoadenylyl sulfate. ATP + Adenylyl sulfate <=> ADP + 3'-Phosphoadenylyl sulfate (R00509, EC 2.7.1.25). Catalysed by bifunctional enzyme CysN/CysC: BJD12_07295.
Step 3: 3'-Phosphoadenylyl sulfate <=> Sulfite. Thioredoxin + 3'-Phosphoadenylyl sulfate <=> Thioredoxin disulfide + Sulfite + Adenosine 3',5'-bisphosphate (R02021, EC 1.8.4.8). Catalysed by phosphoadenosine phosphosulfate reductase: BJD12_07315.
Step 4: Sulfite <=> Hydrogen sulfide. Hydrogen sulfide + 3 NADP+ + 3 H2O <=> Sulfite + 3 NADPH + 3 H+ (R00858, EC 1.8.1.2). Catalysed by sulfite reductase (NADPH) flavoprotein alpha-component: BJD12_05625, BJD12_07305, BJD12_10905; sulfite reductase (NADPH) hemoprotein beta-component: BJD12_07310.

[Reaction sequence 5]
Step 1: Nitrate <=> Nitrite. Nitrite + Acceptor + H2O <=> Nitrate + Reduced acceptor (R00798, EC 1.7.99.-). Catalysed by assimilatory nitrate reductase catalytic subunit: BJD12_01620.
Step 2: Nitrite <=> Ammonia. Ammonia + 3 NAD+ + 2 H2O <=> Nitrite + 3 NADH + 3 H+ (R00787, EC 1.7.1.4). Catalysed by nitrite reductase [NAD(P)H] small subunit: BJD12_01615; nitrite reductase [NAD(P)H] large subunit: BJD12_01610. Alternatively: Ammonia + 3 NADP+ + 2 H2O <=> Nitrite + 3 NADPH + 3 H+ (R00789, EC 1.7.1.4). Catalysed by nitrite reductase [NAD(P)H] small subunit: BJD12_01615; nitrite reductase [NAD(P)H] large subunit: BJD12_01610.

[Reaction sequence 6 (genes listed for only part of it)]
Step 1: CO2 + D-Ribulose 1,5-bisphosphate <=> 3-Phospho-D-glycerate. Reaction R00024. No gene is listed for this step.
Step 2: 3-Phospho-D-glycerate <=> 3-Phospho-D-glyceroyl phosphate. ATP + 3-Phospho-D-glycerate <=> ADP + 3-Phospho-D-glyceroyl phosphate (R01512, EC 2.7.2.3). Catalysed by phosphoglycerate kinase: BJD12_07390.
Step 3: 3-Phospho-D-glyceroyl phosphate <=> D-Glyceraldehyde 3-phosphate. D-Glyceraldehyde 3-phosphate + Orthophosphate + NAD+ <=> 3-Phospho-D-glyceroyl phosphate + NADH + H+ (R01061, EC 1.2.1.12). Catalysed by glyceraldehyde 3-phosphate dehydrogenase (phosphorylating): BJD12_07410.
Step 4: D-Glyceraldehyde 3-phosphate <=> Glycerone phosphate (R01015, EC 5.3.1.1). Catalysed by triosephosphate isomerase (TIM): BJD12_04380.
Step 5: D-Glyceraldehyde 3-phosphate + Glycerone phosphate <=> D-Fructose 1,6-bisphosphate. D-Fructose 1,6-bisphosphate <=> Glycerone phosphate + D-Glyceraldehyde 3-phosphate (R01068, EC 4.1.2.13). Catalysed by fructose-bisphosphate aldolase, class I: BJD12_07370.
Step 6: D-Fructose 1,6-bisphosphate <=> D-Fructose 6-phosphate. D-Fructose 1,6-bisphosphate + H2O <=> D-Fructose 6-phosphate + Orthophosphate (R00762, EC 3.1.3.11). Catalysed by fructose-1,6-bisphosphatase I: BJD12_13105.
Step 7: D-Fructose 6-phosphate + D-Glyceraldehyde 3-phosphate <=> D-Erythrose 4-phosphate + D-Xylulose 5-phosphate. Reaction R01067 (BJD12_07520), as in step 8 of reaction sequence 1.
Step 8: D-Erythrose 4-phosphate + Glycerone phosphate <=> Sedoheptulose 1,7-bisphosphate. Sedoheptulose 1,7-bisphosphate <=> Glycerone phosphate + D-Erythrose 4-phosphate (R01829, EC 4.1.2.13). Catalysed by fructose-bisphosphate aldolase, class I: BJD12_07370.
Step 9: From the product of step 7: D-Erythrose 4-phosphate + D-Fructose 6-phosphate <=> Sedoheptulose 7-phosphate + D-Glyceraldehyde 3-phosphate. Reaction R08575 (BJD12_17430), as in step 7 of reaction sequence 1.
Step 10: From the product of step 8: Sedoheptulose 1,7-bisphosphate <=> Sedoheptulose 7-phosphate. Reaction R01845. No gene is listed for this step.
Step 11: Sedoheptulose 7-phosphate + D-Glyceraldehyde 3-phosphate <=> D-Ribose 5-phosphate + D-Xylulose 5-phosphate. Reaction R01641 (BJD12_07520), as in step 6 of reaction sequence 1.
Step 12: D-Ribose 5-phosphate <=> D-Ribulose 5-phosphate. Reaction R01056 (BJD12_07815, BJD12_13420), as in step 5 of reaction sequence 1.
Step 13: From the product of step 11: D-Xylulose 5-phosphate <=> D-Ribulose 5-phosphate. Reaction R01529 (BJD12_15010), as in step 4 of reaction sequence 1.
Step 14: D-Ribulose 5-phosphate <=> D-Ribulose 1,5-bisphosphate. Reaction R01523. No gene is listed for this step.

[Reaction sequence 7 (genes listed for only part of it)]
Step 1: Acetyl-CoA <=> Pyruvate. Reaction R01196 or R10866. No gene is listed for this step.
Step 2: Pyruvate <=> Phosphoenolpyruvate. ATP + Pyruvate + H2O <=> AMP + Phosphoenolpyruvate + Orthophosphate (R00199, EC 2.7.9.2). Catalysed by pyruvate, water dikinase: BJD12_02380.
Step 3: Phosphoenolpyruvate <=> Oxaloacetate. Orthophosphate + Oxaloacetate <=> H2O + Phosphoenolpyruvate + CO2 (R00345, EC 4.1.1.31). Catalysed by phosphoenolpyruvate carboxylase: BJD12_17040.
Step 4: Oxaloacetate <=> (S)-Malate. Reaction R00342 (BJD12_17980), as in step 8 of reaction sequence 2.
Step 5: (S)-Malate <=> Fumarate. Reaction R01082 (BJD12_20735, aspA), as in step 7 of reaction sequence 2.
Step 6: Fumarate <=> Succinate. Reaction R02164 (BJD12_02200, BJD12_02190, BJD12_02210, BJD12_02205), as in step 6 of reaction sequence 2.
Step 7: Succinate <=> Succinyl-CoA. ATP + Succinate + CoA <=> ADP + Orthophosphate + Succinyl-CoA (R00405, EC 6.2.1.5). Catalysed by succinyl-CoA synthetase beta subunit: BJD12_06935.
Step 8: Succinyl-CoA <=> 2-Oxoglutarate. Reaction R01197. No gene is listed for this step.
Step 9: 2-Oxoglutarate <=> Isocitrate. Isocitrate + NADP+ <=> 2-Oxoglutarate + CO2 + NADPH + H+ (R00267, EC 1.1.1.42). Catalysed by isocitrate dehydrogenase: BJD12_10050.
Step 10: Isocitrate <=> cis-Aconitate. Isocitrate <=> cis-Aconitate + H2O (R01900, EC 4.2.1.3). Catalysed by aconitate hydratase: BJD12_00825; aconitate hydratase 2 / 2-methylisocitrate dehydratase: BJD12_00840.
Step 11: cis-Aconitate <=> Citrate. Citrate <=> cis-Aconitate + H2O (R01325, EC 4.2.1.3). Catalysed by aconitate hydratase: BJD12_00825; aconitate hydratase 2 / 2-methylisocitrate dehydratase: BJD12_00840.
Step 12: Citrate <=> (3S)-Citryl-CoA. Reaction R01322. No gene is listed for this step.
Step 13: (3S)-Citryl-CoA <=> Oxaloacetate + Acetyl-CoA. Reaction R00354. No gene is listed for this step.

[Reaction sequence 8 (genes listed for only part of it)]
Step 1: D-Galacturonate <=> D-Tagaturonate (R01983, EC 5.3.1.12). Catalysed by glucuronate isomerase: BJD12_11910.
Step 2: D-Tagaturonate <=> D-Altronate. Reaction R02555. No gene is listed for this step.
Step 3: D-Altronate <=> 2-Dehydro-3-deoxy-D-gluconate. Reaction R01540. No gene is listed for this step.
Step 4: 2-Dehydro-3-deoxy-D-gluconate <=> 2-Dehydro-3-deoxy-6-phospho-D-gluconate. ATP + 2-Dehydro-3-deoxy-D-gluconate <=> ADP + 2-Dehydro-3-deoxy-6-phospho-D-gluconate (R01541, EC 2.7.1.45). Catalysed by 2-dehydro-3-deoxygluconokinase: BJD12_13215.
Step 5: 2-Dehydro-3-deoxy-6-phospho-D-gluconate <=> Pyruvate + D-Glyceraldehyde 3-phosphate. Reaction R05605 (BJD12_02250), as in step 4 of reaction sequence 3.

[Further reactions]
* Acetyl-CoA <=> Malonyl-CoA. ATP + Acetyl-CoA + HCO3- <=> ADP + Orthophosphate + Malonyl-CoA (R00742, EC 6.4.1.2). Catalysed by acetyl-CoA carboxylase, biotin carboxylase subunit: BJD12_15285; acetyl-CoA carboxylase carboxyl transferase subunit alpha: BJD12_20440; acetyl-CoA carboxylase carboxyl transferase subunit beta: BJD12_04425; acetyl-CoA carboxylase biotin carboxyl carrier protein: BJD12_15295.
* 3-Hydroxypropionyl-CoA <=> Propenoyl-CoA. 3-Hydroxypropionyl-CoA <=> Propenoyl-CoA + H2O (R03045, EC 4.2.1.17). Catalysed by 3-hydroxyacyl-CoA dehydrogenase / enoyl-CoA hydratase / 3-hydroxybutyryl-CoA epimerase: BJD12_19960.
* Crotonoyl-CoA <=> (S)-3-Hydroxybutanoyl-CoA. (S)-3-Hydroxybutanoyl-CoA <=> Crotonoyl-CoA + H2O (R03026, EC 4.2.1.17). Catalysed by 3-hydroxyacyl-CoA dehydrogenase / enoyl-CoA hydratase / 3-hydroxybutyryl-CoA epimerase: BJD12_19960.
* (S)-3-Hydroxybutanoyl-CoA <=> Acetoacetyl-CoA. (S)-3-Hydroxybutanoyl-CoA + NAD+ <=> Acetoacetyl-CoA + NADH + H+ (R01975, EC 1.1.1.35). Catalysed by 3-hydroxyacyl-CoA dehydrogenase / enoyl-CoA hydratase / 3-hydroxybutyryl-CoA epimerase: BJD12_19960; 3-hydroxyacyl-CoA dehydrogenase: BJD12_01495.
* Acetoacetyl-CoA <=> Acetyl-CoA. 2 Acetyl-CoA <=> CoA + Acetoacetyl-CoA (R00238, EC 2.3.1.16, 2.3.1.9). Catalysed by acetyl-CoA C-acetyltransferase: BJD12_13635, BJD12_20125; acetyl-CoA acyltransferase: BJD12_01490.
* 2-Hydroxy-2,4-pentadienoate <=> 4-Hydroxy-2-oxopentanoate. 2-Hydroxy-2,4-pentadienoate + H2O <=> 4-Hydroxy-2-oxopentanoate (R02601, EC 4.2.1.80). Catalysed by 2-keto-4-pentenoate hydratase: BJD12_13375.
* Acetoacetyl-CoA <=> (R)-3-Hydroxybutanoyl-CoA. (R)-3-Hydroxybutanoyl-CoA + NADP+ <=> Acetoacetyl-CoA + NADPH + H+ (R01977, EC 1.1.1.36). Catalysed by acetoacetyl-CoA reductase: BJD12_03055, BJD12_08430.
* Oxaloacetate + Acetyl-CoA <=> Citrate. Citrate + CoA <=> Acetyl-CoA + H2O + Oxaloacetate (R00351, EC 2.3.3.1, 2.3.3.5). Catalysed by citrate synthase: BJD12_07600; 2-methylcitrate synthase: BJD12_18920.
* Isocitrate <=> Oxalosuccinate. Isocitrate + NADP+ <=> Oxalosuccinate + NADPH + H+ (R01899, EC 1.1.1.42). Catalysed by isocitrate dehydrogenase: BJD12_10050.
* Oxalosuccinate <=> 2-Oxoglutarate. Oxalosuccinate <=> 2-Oxoglutarate + CO2 (R00268, EC 1.1.1.42). Catalysed by isocitrate dehydrogenase: BJD12_10050.
* 2-Oxoglutarate <=> L-Glutamate. L-Glutamate + NADP+ + H2O <=> 2-Oxoglutarate + Ammonia + NADPH + H+ (R00248, EC 1.4.1.13). Catalysed by glutamate synthase (NADPH) large chain: BJD12_12705; glutamate synthase (NADPH) small chain: BJD12_12700.
* 5-Oxopentanoate <=> Glutarate. 5-Oxopentanoate + NAD+ + H2O <=> Glutarate + NADH + H+ (R02401, EC 1.2.1.20). Catalysed by succinate-semialdehyde dehydrogenase / glutarate-semialdehyde dehydrogenase: BJD12_03290.
* Glutaryl-CoA <=> Crotonoyl-CoA. Glutaryl-CoA + Electron-transferring flavoprotein <=> Crotonoyl-CoA + Reduced electron-transferring flavoprotein + CO2 (R02488, EC 1.3.8.6). Catalysed by glutaryl-CoA dehydrogenase: BJD12_20800.
* L-Lysine <=> D-Lysine (R00460, EC 5.1.1.10). Catalysed by amino-acid racemase: BJD12_00085.
* L-2-Aminoadipate 6-semialdehyde <=> L-2-Aminoadipate (R13037). Catalysed by L-aminoadipate-semialdehyde dehydrogenase: BJD12_00115.
* 2-Oxoadipate <=> (R)-2-Hydroxyglutarate. 2-Oxoadipate + Oxygen <=> (R)-2-Hydroxyglutarate + CO2 (R13011, EC 1.13.11.93). Catalysed by 2-oxoadipate dioxygenase/decarboxylase: BJD12_10100.
* Glycine <=> L-Serine. 5,10-Methylenetetrahydrofolate + Glycine + H2O <=> Tetrahydrofolate + L-Serine (R00945, EC 2.1.2.1). Catalysed by glycine hydroxymethyltransferase: glyA (BJD12_16690).
* Hydroxypyruvate <=> D-Glycerate. D-Glycerate + NAD+ <=> Hydroxypyruvate + NADH + H+ (R01388, EC 1.1.1.81). Catalysed by glyoxylate/hydroxypyruvate/2-ketogluconate reductase: BJD12_04475.
* D-Glycerate <=> 2-Phospho-D-glycerate. D-Glycerate + ATP <=> 2-Phospho-D-glycerate + ADP (R08572, EC 2.7.1.165). Catalysed by glycerate 2-kinase: BJD12_12435.
* 2-Phospho-D-glycerate <=> Phosphoenolpyruvate. 2-Phospho-D-glycerate <=> Phosphoenolpyruvate + H2O (R00658, EC 4.2.1.11). Catalysed by enolase 1/2/3: BJD12_22040.
* trans-Cinnamate <=> cis-3-(3-Carboxyethenyl)-3,5-cyclohexadiene-1,2-diol. trans-Cinnamate + Oxygen + NADH + H+ <=> cis-3-(3-Carboxyethenyl)-3,5-cyclohexadiene-1,2-diol + NAD+ (R06783, EC 1.14.12.19). Catalysed by 3-phenylpropionate/trans-cinnamate dioxygenase ferredoxin component: BJD12_05580.
* p-Tolualdehyde <=> Toluate. p-Tolualdehyde + NADP+ + H2O <=> Toluate + NADPH + H+ (R05289, EC 1.2.1.28). Catalysed by benzaldehyde dehydrogenase (NAD): BJD12_14500.
* 2-Methylbenzaldehyde <=> o-Toluate. 2-Methylbenzaldehyde + NADP+ + H2O <=> o-Toluate + NADPH + H+ (R05663, EC 1.2.1.28). Catalysed by benzaldehyde dehydrogenase (NAD): BJD12_14500.
* 3-Methylbenzaldehyde <=> m-Methylbenzoate. 3-Methylbenzaldehyde + NADP+ + H2O <=> m-Methylbenzoate + NADPH + H+ (R05664, EC 1.2.1.28). Catalysed by benzaldehyde dehydrogenase (NAD): BJD12_14500.
* 5-Carboxy-2-pentenoyl-CoA <=> (3S)-3-Hydroxyadipyl-CoA. 5-Carboxy-2-pentenoyl-CoA + H2O <=> (3S)-3-Hydroxyadipyl-CoA (R06942, EC 4.2.1.17). Catalysed by 3-hydroxyacyl-CoA dehydrogenase / enoyl-CoA hydratase / 3-hydroxybutyryl-CoA epimerase: BJD12_19960.
* (3S)-3-Hydroxyadipyl-CoA <=> 3-Oxoadipyl-CoA. (3S)-3-Hydroxyadipyl-CoA + NAD+ <=> 3-Oxoadipyl-CoA + NADH + H+ (R06941, EC 1.1.1.35). Catalysed by 3-hydroxyacyl-CoA dehydrogenase / enoyl-CoA hydratase / 3-hydroxybutyryl-CoA epimerase: BJD12_19960.
* 3-Oxoadipyl-CoA <=> Succinyl-CoA. Succinyl-CoA + Acetyl-CoA <=> CoA + 3-Oxoadipyl-CoA (R00829, EC 2.3.1.16, 2.3.1.174). Catalysed by acetyl-CoA acyltransferase: BJD12_01490; 3-oxoadipyl-CoA thiolase: BJD12_14565.
* Acetate <=> Acetyl-CoA. ATP + Acetate + CoA <=> AMP + Diphosphate + Acetyl-CoA (R00235, EC 6.2.1.1). Catalysed by acetyl-CoA synthetase: BJD12_11590.
* 10-Formyltetrahydrofolate <=> 5,10-Methenyltetrahydrofolate. 5,10-Methenyltetrahydrofolate + H2O <=> 10-Formyltetrahydrofolate + H+ (R01655, EC 3.5.4.9). Catalysed by methylenetetrahydrofolate dehydrogenase (NADP+) / methenyltetrahydrofolate cyclohydrolase: BJD12_02475.
* 5,10-Methenyltetrahydrofolate <=> 5,10-Methylenetetrahydrofolate. 5,10-Methylenetetrahydrofolate + NADP+ <=> 5,10-Methenyltetrahydrofolate + NADPH (R01220, EC 1.5.1.5). Catalysed by methylenetetrahydrofolate dehydrogenase (NADP+) / methenyltetrahydrofolate cyclohydrolase: BJD12_02475.
* 5,10-Methylenetetrahydrofolate <=> 5-Methyltetrahydrofolate. 5-Methyltetrahydrofolate + NAD+ <=> 5,10-Methylenetetrahydrofolate + NADH + H+ (R07168, EC 1.5.1.54). Catalysed by methylenetetrahydrofolate reductase (NADH): BJD12_14275, BJD12_16955.
* (2R)-3-Sulfolactate <=> 3-Sulfopyruvate. (2R)-3-Sulfolactate + NAD+ <=> 3-Sulfopyruvate + NADH + H+ (R07136, EC 1.1.1.37). Catalysed by malate dehydrogenase: BJD12_17980.
* D-Galactonate <=> 2-Dehydro-3-deoxy-D-galactonate. D-Galactonate <=> 2-Dehydro-3-deoxy-D-galactonate + H2O (R03033, EC 4.2.1.6). Catalysed by galactonate dehydratase: BJD12_22270.
* L-Aspartate <=> 4-Phospho-L-aspartate. ATP + L-Aspartate <=> ADP + 4-Phospho-L-aspartate (R00480, EC 2.7.2.4). Catalysed by bifunctional aspartokinase / homoserine dehydrogenase 1: BJD12_00525; bifunctional diaminopimelate decarboxylase / aspartate kinase: BJD12_05430.
* 4-Phospho-L-aspartate <=> L-Aspartate 4-semialdehyde. L-Aspartate 4-semialdehyde + Orthophosphate + NADP+ <=> 4-Phospho-L-aspartate + NADPH + H+ (R02291, EC 1.2.1.11). Catalysed by aspartate-semialdehyde dehydrogenase: BJD12_04470.
* 3-Oxopropanoate <=> Acetyl-CoA. 3-Oxopropanoate + CoA + NAD+ <=> Acetyl-CoA + CO2 + NADH + H+ (R00705, EC 1.2.1.18, 1.2.1.27). Catalysed by malonate-semialdehyde dehydrogenase (acetylating) / methylmalonate-semialdehyde dehydrogenase: BJD12_19925.
* 3-Oxopropanoate <=> Acetyl-CoA. 3-Oxopropanoate + CoA + NADP+ <=> Acetyl-CoA + CO2 + NADPH + H+ (R00706, EC 1.2.1.18). Catalysed by malonate-semialdehyde dehydrogenase (acetylating) / methylmalonate-semialdehyde dehydrogenase: BJD12_19925.
* D-Fructose 6-phosphate <=> D-Fructose 1,6-bisphosphate. ATP + D-Fructose 6-phosphate <=> ADP + D-Fructose 1,6-bisphosphate (R00756, EC 2.7.1.11). Catalysed by ATP-dependent phosphofructokinase / diphosphate-dependent phosphofructokinase: BJD12_08180.
* (S)-Malate <=> Pyruvate + CO2. (S)-Malate + NADP+ <=> Pyruvate + CO2 + NADPH + H+ (R00216, EC 1.1.1.40). Catalysed by malate dehydrogenase (oxaloacetate-decarboxylating)(NADP+): BJD12_08355.
* 2-Oxo-2,3-dihydrofuran-5-acetate <=> 3-Oxoadipate. 2-Oxo-2,3-dihydrofuran-5-acetate + H2O <=> 3-Oxoadipate (R02991, EC 3.1.1.24). Catalysed by 3-oxoadipate enol-lactonase: BJD12_14585.
* 3-(Methylthio)propanoyl-CoA <=> 3-(Methylthio)acryloyl-CoA. 3-(Methylthio)propanoyl-CoA + Acceptor <=> 3-(Methylthio)acryloyl-CoA + Reduced acceptor (R11130, EC 1.3.99.41). Catalysed by 3-(methylsulfanyl)propanoyl-CoA dehydrogenase: BJD12_03840.
* Benzaldehyde <=> Benzoate. Benzaldehyde + NAD+ + H2O <=> Benzoate + NADH + H+ (R01419, EC 1.2.1.28). Catalysed by benzaldehyde dehydrogenase (NAD): BJD12_14500.
* Methanol <=> Formaldehyde. Methanol + 2 Ferricytochrome cL <=> Formaldehyde + 2 Ferrocytochrome cL + 2 H+ (R01146, EC 1.1.2.10). Catalysed by lanthanide-dependent methanol dehydrogenase: BJD12_16090.
* Acetaldehyde <=> Acetate. Acetaldehyde + NAD+ + H2O <=> Acetate + NADH + H+ (R00710, EC 1.2.1.3). Catalysed by aldehyde dehydrogenase (NAD+): BJD12_17325.
* Acetaldehyde <=> Acetate. Acetaldehyde + NADP+ + H2O <=> Acetate + NADPH + H+ (R00711, EC 1.2.1.-). Catalysed by aldehyde dehydrogenase: BJD12_13135.
* Glycolate <=> Glyoxylate. Glycolate + NADP+ <=> Glyoxylate + NADPH + H+ (R00465, EC 1.1.1.79). Catalysed by glyoxylate/hydroxypyruvate/2-ketogluconate reductase: BJD12_04475.
* Succinate <=> Succinyl-CoA. Succinyl-CoA + Acetate <=> Acetyl-CoA + Succinate (R10343, EC 2.8.3.18). Catalysed by succinyl-CoA:acetate CoA-transferase: BJD12_15350.
* Fumarate + Acetoacetate <=> 4-Fumarylacetoacetate. Acetoacetate + Fumarate <=> 4-Fumarylacetoacetate + H2O (R01364, EC 3.7.1.2). Catalysed by fumarylacetoacetate (FAA) hydrolase: BJD12_08945.
* (S)-Malate <=> Glyoxylate. (S)-Malate + CoA <=> Acetyl-CoA + H2O + Glyoxylate (R00472, EC 2.3.3.9). Catalysed by malate synthase: BJD12_13875.
* Pyruvate <=> Phosphoenolpyruvate. ATP + Pyruvate <=> ADP + Phosphoenolpyruvate (R00200, EC 2.7.1.40). Catalysed by pyruvate kinase: BJD12_07380.
* Pyruvate <=> Acetyl-CoA. Pyruvate + CoA + NAD+ <=> Acetyl-CoA + CO2 + NADH + H+ (R00209, EC 1.2.1.104). Catalysed by pyruvate dehydrogenase E1 component: BJD12_15525; dihydrolipoyl dehydrogenase: BJD12_09185, BJD12_21010; pyruvate dehydrogenase E2 component (dihydrolipoyllysine-residue acetyltransferase): BJD12_09195.
* Pyruvate + Succinate semialdehyde <=> 2,4-Dihydroxyhept-2-enedioate. Succinate semialdehyde + Pyruvate <=> 2,4-Dihydroxyhept-2-enedioate (R01647, EC 4.1.2.52). Catalysed by 4-hydroxy-2-oxoheptanedioate aldolase: BJD12_06720.
* Succinate semialdehyde <=> Succinate. Succinate semialdehyde + NAD+ + H2O <=> Succinate + NADH + H+ (R00713, EC 1.2.1.16). Catalysed by succinate-semialdehyde dehydrogenase / glutarate-semialdehyde dehydrogenase: BJD12_03290.
* Succinate semialdehyde <=> Succinate. Succinate semialdehyde + NADP+ + H2O <=> Succinate + NADPH + H+ (R00714, EC 1.2.1.16, 1.2.1.79). Catalysed by succinate-semialdehyde dehydrogenase / glutarate-semialdehyde dehydrogenase: BJD12_03290.
* L-Glutamate <=> L-Glutamine. 2 L-Glutamate + NADP+ <=> L-Glutamine + 2-Oxoglutarate + NADPH + H+ (R00114, EC 1.4.1.13). Catalysed by glutamate synthase (NADPH) large chain: BJD12_12705; glutamate synthase (NADPH) small chain: BJD12_12700.
* L-Glutamate <=> 2-Oxoglutarate. L-Glutamate + NAD+ + H2O <=> 2-Oxoglutarate + Ammonia + NADH + H+ (R00243, EC 1.4.1.2). Catalysed by glutamate dehydrogenase: BJD12_03450.
* 2-Oxoglutarate <=> Succinyl-CoA. 2-Oxoglutarate + CoA + NAD+ <=> Succinyl-CoA + CO2 + NADH + H+ (R08549, EC 1.2.1.105). Catalysed by 2-oxoglutarate dehydrogenase E1 component: BJD12_21020; dihydrolipoyl dehydrogenase: BJD12_09185, BJD12_21010; 2-oxoglutarate dehydrogenase E2 component (dihydrolipoamide succinyltransferase): BJD12_21015.
* L-Glutamate <=> L-Glutamyl-tRNA(Glu). tRNA(Glu) + L-Glutamate + ATP <=> L-Glutamyl-tRNA(Glu) + Diphosphate + AMP (R05578, EC 6.1.1.17). Catalysed by glutamyl-tRNA synthetase: BJD12_05160.
* L-Glutamyl-tRNA(Glu) <=> (S)-4-Amino-5-oxopentanoate. L-Glutamyl-tRNA(Glu) + NADPH + H+ <=> (S)-4-Amino-5-oxopentanoate + tRNA(Glu) + NADP+ (R04109, EC 1.2.1.70). Catalysed by glutamyl-tRNA reductase: BJD12_17635.
* (S)-4-Amino-5-oxopentanoate <=> 5-Aminolevulinate. 5-Aminolevulinate <=> (S)-4-Amino-5-oxopentanoate (R02272, EC 5.4.3.8). Catalysed by glutamate-1-semialdehyde 2,1-aminomutase: BJD12_08070.
* 5-Aminolevulinate <=> Porphobilinogen. 2 5-Aminolevulinate <=> Porphobilinogen + 2 H2O (R00036, EC 4.2.1.24). Catalysed by porphobilinogen synthase: BJD12_10915.
* Porphobilinogen <=> Hydroxymethylbilane. 4 Porphobilinogen + H2O <=> Hydroxymethylbilane + 4 Ammonia (R00084, EC 2.5.1.61). Catalysed by hydroxymethylbilane synthase: BJD12_15940.
* Hydroxymethylbilane <=> Uroporphyrinogen III. Hydroxymethylbilane <=> Uroporphyrinogen III + H2O (R03165, EC 4.2.1.75). Catalysed by uroporphyrinogen-III synthase: BJD12_13655.

Name of this pathway: Microbial metabolism in diverse environments - Xanthomonas vesicatoria
KEGG pathway xve01120
Class: Pathway map
